One subsystem of Path2Models BMID000000141633, a genome-scale metabolic model of Gloeobacter violaceus (strain PCC 7421): 2 reactions and 3 genes.
The model assigns no subsystems; reactions are grouped by the KEGG pathway of their KEGG reaction, so a group may be only a fragment of its pathway. Arrows are two-way because the pipeline did not curate directions.

reaction | equation | compartment | EC | gene rule | PMID
2-phenylacetamide amidohydrolase | H(+) + H2O + 2-phenylacetamide <-> H(+) + NH4(+) + phenylacetate | intracellular | 3.5.1.4 | glr4054 | -
R05551 | H2O + acrylamide <-> acrylate + NH4(+) | intracellular | 3.5.1.4, 3.5.1.49 | glr4054 or MetaCyc_GH9A_970_MONOMER or MetaCyc_GH9A_4105_MONOMER | -

Genes: glr4054, MetaCyc_GH9A_970_MONOMER, MetaCyc_GH9A_4105_MONOMER

Subsystem: Styrene degradation